One subsystem of YL58 (AGStecher/OMM12-Resource), a genome-scale metabolic model of Blautia producta: 5 reactions and 2 genes.

1. ATP:nicotinamide-nucleotide adenylyltransferase, EC 2.7.7.18
   ATP + Nicotinamide ribonucleotide <=> PPi + NAD  (cytosol)

2. Nicotinate-nucleotide:pyrophosphate phosphoribosyltransferase (carboxylating), EC 2.4.2.19
   H+ + PRPP + Quinolinate => PPi + CO2 + Nicotinate ribonucleotide  (cytosol)
   Genes: QQQ91903_1

3. ATP:nicotinamide-nucleotide adenylyltransferase, EC 2.7.7.18
   ATP + Nicotinate ribonucleotide <=> PPi + Deamido-NAD  (cytosol)

4. deamido-NAD+:ammonia ligase (AMP-forming), EC 6.3.5.1
   NH3 + ATP + Deamido-NAD => PPi + 2 H+ + NAD + AMP  (cytosol)
   Genes: QQQ94712_1

5. Deamido-NAD+:L-glutamine amido-ligase (AMP-forming), EC 6.3.5.1
   H2O + ATP + L-Glutamine + Deamido-NAD => PPi + 2 H+ + NAD + L-Glutamate + AMP  (cytosol)
   Genes: QQQ94712_1

Subsystem: NAD biosynthesis from 2-amino-3-carboxymuconate semialdehyde